Organism: Rattus norvegicus
Category: Metabolic

Summary
A triglyceride (TG, triacylglycerol, TAG, or triacylglyceride) is an ester derived from glycerol and three fatty acids. Triglycerides are the main constituents of body fat in humans and other animals, as well as vegetable fat. They are also present in the blood to enable the bidirectional transference of adipose fat and blood glucose from the liver, and are a major component of human skin oils (Wikipedia). De novo biosynthesis of triglycerides is also known as the phosphatidic acid pathway, and it is mainly associated with the liver and adipose tissue. All membrane-localized enzymes are coloured dark green in the image. First, dihydroxyacetone phosphate (or glycerone phosphate) from glycolysis is used by the cytosolic enzyme glycerol-3-phosphate dehydrogenase [NAD(+)] to synthesize sn-glycerol 3-phosphate. Second, the mitochondrial outer membrane enzyme glycerol-3-phosphate acyltransferase esterifies an acyl-group to the sn-1 position of sn-glycerol 3-phosphate to form 1-acyl-sn-glycerol 3-phosphate (lysophosphatidic acid or LPA). The next three steps are localized to the endoplasmic reticulum membrane. The enzyme 1-acyl-sn-glycerol-3-phosphate acyltransferase converts LPA into phosphatidic acid (1,2-diacyl-sn-glycerol 3-phosphate) by esterifying an acyl-group to the sn-2 position of the glycerol backbone. Next, magnesium-dependent phosphatidate phosphatase catalyzes the conversion of phosphatidic acid into diacylglycerol. Last, the enzyme diacylglycerol O-acyltransferase synthesizes triacylglycerol from diacylglycerol and a fatty acyl-CoA.

Proteins
Glycerol-3-phosphate dehydrogenase [NAD(+)] (Gpd1l, D3ZAP9); Glycerol-3-phosphate acyltransferase 2, mitochondrial (Gpat2, D3ZI76); 1-acylglycerol-3-phosphate O-acyltransferase 1; Lipin 2; Diacylglycerol O-acyltransferase 1 (Dgat1, Q9ERM3)

Metabolites
Coenzyme A; DG(10:0/22:0/0:0); Decanoyl-CoA; Dihydroxyacetone phosphate; Docosanoyl-CoA; Glycerol 3-phosphate; Hydrogen Ion; Isopentadecanoyl-CoA; LPA(10:0/0:0); NAD; NADH; PA(10:0/22:0); Phosphate; TG(10:0/22:0/i-15:0); Water

Reactions
1. NADH + Dihydroxyacetone phosphate + Hydrogen Ion => NAD + Glycerol 3-phosphate; enzyme: Glycerol-3-phosphate dehydrogenase [NAD(+)], cytoplasmic (Gpd1l)
2. Decanoyl-CoA + Glycerol 3-phosphate => Coenzyme A + LPA(10:0/0:0); enzyme: Glycerol-3-phosphate acyltransferase 2, mitochondrial (Gpat2)
3. Transport: LPA(10:0/0:0) [Mitochondrial Outer Membrane] => LPA(10:0/0:0) [Endoplasmic Reticulum Membrane]
4. LPA(10:0/0:0) + Docosanoyl-CoA => Coenzyme A + PA(10:0/22:0); enzyme: 1-acylglycerol-3-phosphate O-acyltransferase 1
5. Water + PA(10:0/22:0) => DG(10:0/22:0/0:0) + Phosphate; enzyme: Lipin 2
6. Isopentadecanoyl-CoA + DG(10:0/22:0/0:0) => Coenzyme A + TG(10:0/22:0/i-15:0); enzyme: Diacylglycerol O-acyltransferase (Dgat1)

Linked pathways
Glycolysis via Dihydroxyacetone phosphate

Pathway: De Novo Triacylglycerol Biosynthesis TG(10:0/22:0/i-15:0) (SMP0105039, PW106080)